methylglyoxal degradation V in Brevundimonas naejangsanensis
Subsystem of Brevundimonas-naejangsanensis (paromita98/RECONSTRUCTION-OF-GENOME-SCALE-METABOLIC-MODEL), a genome-scale metabolic model of Brevundimonas naejangsanensis. It holds 6 reactions and 4 genes.

1. lactaldehyde:NADP+ oxidoreductase, EC 1.1.1.283
   NADP + Lactaldehyde <=> H+ + NADPH + 2-Oxopropanal  (cytosol)

2. Pyruvaldehyde:NAD+ oxidoreductase, EC 1.2.1.22
   H2O + NAD + 2-Oxopropanal => 2 H+ + Pyruvate + NADH  (cytosol)
   Genes: NZ_CP032707_1_1326563_1327969 or NZ_CP032707_1_1634273_1632831 or NZ_CP032707_1_2027295_2025856

3. (S)-Lactaldehyde:NADP+ oxidoreductase, EC 1.1.1.283
   H+ + NADPH + 2-Oxopropanal => NADP + L-Lactaldehyde  (cytosol)

4. (S)-lactaldehyde:NAD+ oxidoreductase, EC 1.2.1.21
   H2O + NAD + L-Lactaldehyde => 2 H+ + NADH + L-Lactate  (cytosol)
   Genes: NZ_CP032707_1_1326563_1327969 or NZ_CP032707_1_1634273_1632831 or NZ_CP032707_1_2027295_2025856

5. (S)-Lactate:ferricytochrome-c 2-oxidoreductase, EC 1.1.2.3
   2 Cytochrome c3+ + L-Lactate => 2 H+ + Pyruvate + 2 Cytochrome c2+  (cytosol)
   Genes: NZ_CP032707_1_2211356_2210448

6. lactaldehyde:NADP+ oxidoreductase, EC 1.1.1.283
   NADP + D-Lactaldehyde <=> H+ + NADPH + 2-Oxopropanal  (cytosol)